RNA degradation - Methylorubrum extorquens AM1
KEGG pathway mea03018
Organism: Methylorubrum extorquens AM1 (Prokaryotes > Bacteria > Alphaproteobacteria > Methylorubrum)
Projected from a reference pathway through KEGG orthologs, so not all of it need apply to this organism.
Class: Genetic Information Processing > Folding, sorting and degradation

The correct processing, quality control and turnover of cellular RNA molecules are critical to many aspects in the expression of genetic information. In eukaryotes, two major pathways of mRNA decay exist and both pathways are initiated by poly(A) shortening of the mRNA. In the 5' to 3' pathway, this is followed by decapping which then permits the 5' to 3' exonucleolytic degradation of transcripts. In the 3' to 5' pathway, the exosome, a large multisubunit complex, plays a key role. The exosome exists in archaeal cells, too. In bacteria, endoribonuclease E, a key enzyme involved in RNA decay and processing, organizes a protein complex called degradosome. RNase E or R interacts with the phosphate-dependent exoribonuclease polynucleotide phosphorylase, DEAD-box helicases, and additional factors in the RNA-degrading complex.

Genes
  Mex_1p2285: (di)nucleoside polyphosphate hydrolase (Nudix family) [K08311; EC 3.6.1.-]
  Mex_1p3916: putative ribonuclease E or G [K08300; EC 3.1.26.12]
  eno (Mex_1p2984): enolase [K01689; EC 4.2.1.11]
  pnp (Mex_1p4416): polynucleotide phosphorylase/polyadenylase [K00962; EC 2.7.7.8]
  rhlE (Mex_1p2540): RNA helicase [K11927; EC 5.6.2.7]
  rnr (Mex_1p2382): ribonuclease R [K12573; EC 3.1.13.1]
  Mex_2p0952: Hypothetical protein [K12573; EC 3.1.13.1]
  Mex_1p4894: putative ATP-independent RNA helicase, DEAD/DEAH-box family protein [K05592; EC 5.6.2.7]
  recQ (Mex_1p0005): ATP-dependent DNA helicase [K03654; EC 5.6.2.4]
  Mex_2p0075: ATP-dependent DNA helicase (fragment) [K03654; EC 5.6.2.4]
  Mex_2p0238: ATP-dependent DNA helicase (fragment) [K03654; EC 5.6.2.4]
  rho (Mex_1p1454): transcription termination factor Rho; polarity suppressor [K03628]
  Mex_1p0840: putative hydrolase, metallo-beta-lactamase superfamily [K12574; EC 3.1.-.-]
  Mex_2p0052: Beta-lactamase family protein [K12574; EC 3.1.-.-]
  dnaK (Mex_1p3164): Chaperone protein DnaK [K04043]
  dnaK (Mex_2p0894): chaperone Hsp70 in DNA biosynthesis/cell division [K04043]
  groL (Mex_1p3552): 60 kDa chaperonin (protein Cpn60, groEL protein) [K04077; EC 5.6.1.7]
  groL (Mex_1p5239): 60 kDa chaperonin (protein Cpn60, groEL protein) [K04077; EC 5.6.1.7]
  hfq (Mex_1p3025): Protein hfq, RNA-binding host factor [K03666]
  ppk (Mex_1p2049): polyphosphate kinase, component of RNA degradosome [K00937; EC 2.7.4.1]
  Mex_1p0907: conserved hypothetical protein [K22468; EC 2.7.4.34]
  Mex_1p1356: putative nucleotidyl transferase/polymerase [K00970; EC 2.7.7.19]
